C3M06 (sirno/niche_expansion_data): Glycolysis
Organism: an organism or community that the file does not name
3 reactions and 1 gene.
The model file names no subsystems; reactions are grouped by the subsystem or pathway that their identifiers have in BiGG, VMH, KEGG or MetaCyc, so a group may be only a fragment of its pathway.

- ATP + 2 H+ + 2-Dehydro-D-gluconate -> ADP + 6-Phospho-2-dehydro-D-gluconate in the cytosol. Dehydrogluconokinase (EC 2.7.1.13), no gene assigned.
- NADPH + 6-Phospho-2-dehydro-D-gluconate <-> 6-Phospho-D-gluconate + 2 H+ + NADP+ in the cytosol. Phosphogluconate 2 dehydrogenase (EC 1.1.1.43), encoded by SEED_fig_6666666_289278_peg_1449.
- FAD [cytosol] + D-Gluconate [periplasm] <-> FADH2 [cytosol] + 2-Dehydro-D-gluconate [periplasm]. GADktpp (EC 1.1.99.3), no gene assigned.